One subsystem of AGORA2 Variovorax paradoxus NBRC 15149, a genome-scale metabolic model of Variovorax paradoxus NBRC 15149, version 2.01: 30 reactions and 13 genes.

- D-Arabinose 5-phosphate + H2O + Phosphoenolpyruvate ⇌ 3-Deoxy-D-manno-octulosonate 8-phosphate + phosphate in the cytosol. 3-deoxy-D-manno-octulosonic-acid 8-phosphate synthease, reversible (EC 2.5.1.55), encoded by VPA02S_RS26045. MetaNetX MNXR3176.
- H2O + 3-Deoxy-D-manno-octulosonate 8-phosphate → 3-Deoxy-D-manno-2-octulosonate + phosphate in the cytosol. 3-deoxy-manno-octulosonate-8-phosphatase (EC 3.1.3.45), encoded by VPA02S_RS12315. MetaNetX MNXR3175.
- CTP + 3-Deoxy-D-manno-2-octulosonate → CMP-3-deoxy-D-manno-octulosonate + Diphosphate in the cytosol. 3-deoxy-manno-octulosonate cytidylyltransferase (EC 2.7.7.38), encoded by VPA02S_RS29880. MetaNetX MNXR69298.
- CMP-3-deoxy-D-manno-octulosonate + KDO-lipid IV(A) ⇌ CMP + H+ + KDO(2)-lipid IV(A) in the cytosol. 3-deoxy-D-manno-octulosonic acid transferase (EC 2.4.99.13), encoded by VPA02S_RS24650. MetaNetX MNXR3620.
- Dodecanoyl-ACP (n-C12:0ACP) + KDO(2)-lipid IV(A) → acyl carrier protein + KDO(2)-lipid IV(A) with laurate in the cytosol. Endotoxin Synthesis (lauroyl transferase) (EC 2.3.1.-), encoded by VPA02S_RS07230 or VPA02S_RS07235. MetaNetX MNXR37169.
- KDO(2)-lipid IV(A) with laurate + Myristoyl-ACP (n-C14:0ACP) → acyl carrier protein + KDO(2)-lipid (A) in the cytosol. Endotoxin Synthesis (myristoyl transferase) (EC 2.3.1.-), no gene assigned. MetaNetX MNXR26675.
- ADP-L-glycero-D-manno-heptose + KDO(2)-lipid (A) → ADP + H+ + heptosyl-kdo2-lipidA in the cytosol. heptosyltransferase I (LPS core synthesis) (EC 2.4.1.-), no gene assigned. MetaNetX MNXR2941.
- ADP-L-glycero-D-manno-heptose + heptosyl-kdo2-lipidA → ADP + H+ + heptosyl-heptosyl-kdo2-lipidA in the cytosol. heptosyltransferase II (LPS core synthesis) (EC 2.4.1.-), no gene assigned. MetaNetX MNXR2942.
- ATP + heptosyl-heptosyl-kdo2-lipidA → ADP + H+ + phospho-heptosyl-heptosyl-kdo2-lipidA in the cytosol. LPS heptose kinase I (LPS core synthesis) (EC 2.7.1.166), no gene assigned. MetaNetX MNXR69227.
- ADP-L-glycero-D-manno-heptose + phospho-heptosyl-heptosyl-kdo2-lipidA → ADP + H+ + heptosyl-phospho-heptosyl-heptosyl-kdo2-lipidA in the cytosol. heptosyltransferase III (LPS core synthesis) (EC 2.4.1.-), no gene assigned. MetaNetX MNXR83108.
- ATP + heptosyl-phospho-heptosyl-heptosyl-kdo2-lipidA → ADP + H+ + phospho-heptosyl-phospho-heptosyl-heptosyl-kdo2-lipidA in the cytosol. LPS heptose kinase II (LPS core synthesis) (EC 2.7.1.167), no gene assigned. MetaNetX MNXR69228.
- CMP-3-deoxy-D-manno-octulosonate + phospho-heptosyl-phospho-heptosyl-heptosyl-kdo2-lipidA → CMP + H+ + kdo-phospho-heptosyl-phospho-heptosyl-heptosyl-kdo2-lipidA in the cytosol. 3-deoxy-D-manno-octulosonic acid transferase III (LPS core biosynthesis) (EC 2.4.99.12), no gene assigned. MetaNetX MNXR69478.
- dTDP-L-rhamnose + kdo-phospho-heptosyl-phospho-heptosyl-heptosyl-kdo2-lipidA → dTDP + H+ + inner core oligosaccharide lipid A (E coli) in the cytosol. rhamnosyltransferase I (LPS core biosynthesis) (EC 2.4.1.-), no gene assigned. MetaNetX MNXR94267.
- inner core oligosaccharide lipid A (E coli) + UDPglucose → glucosyl-inner core oligosaccharide lipid A + H+ + UDP in the cytosol. glucosyltransferase I (LPS core synthesis) (EC 2.4.1.-), no gene assigned. MetaNetX MNXR94192.
- glucosyl-inner core oligosaccharide lipid A + UDPglucose → galactosyl-glucosyl-inner core oligosaccharide lipid A + H+ + UDP in the cytosol. galactosyltransferase I (LPS core synthesis) (EC 2.4.1.-), no gene assigned. MetaNetX MNXR69104.
- galactosyl-glucosyl-inner core oligosaccharide lipid A + UDPglucose → glucosyl-galactosyl-glucosyl-inner core oligosaccharide lipid A + H+ + UDP in the cytosol. glucosyltransferase II (LPS core synthesis) (EC 2.4.1.-), no gene assigned. MetaNetX MNXR69158.
- glucosyl-galactosyl-glucosyl-inner core oligosaccharide lipid A + UDPglucose → glucosyl-glucosyl-galactosyl-glucosyl-inner core oligosaccharide lipid A + H+ + UDP in the cytosol. glucosyltransferase III (LPS core synthesis) (EC 2.4.1.-), no gene assigned. MetaNetX MNXR69159.
- ADP-L-glycero-D-manno-heptose + glucosyl-glucosyl-galactosyl-glucosyl-inner core oligosaccharide lipid A → ADP + core oligosaccharide lipid A + H+ in the cytosol. heptosyltransferase IV (LPS core synthesis) (EC 2.4.1.56), no gene assigned. MetaNetX MNXR83109.
- CMP-3-deoxy-D-manno-octulosonate + 2,3,23-Tetrakis(beta-hydroxymyristoyl)-D-glucosaminyl-1,6-beta-D-glucosamine 1,4-bisphosphate → CMP + H+ + KDO-lipid IV(A) in the cytosol. 3-deoxy-D-manno-octulosonic acid transferase (EC 2.4.99.12), encoded by VPA02S_RS24650. MetaNetX MNXR3619.
- Sedoheptulose 7-phosphate ⇌ D-Glycero-D-manno-heptose 7-phosphate in the cytosol. sedoheptulose 7-phosphate isomerase (reversible) (EC 5.3.1.-), no gene assigned. MetaNetX MNXR19002.
- ATP + D-Glycero-D-manno-heptose 7-phosphate → ADP + D-Glycero-D-manno-heptose 1,7-bisphosphate + H+ in the cytosol. D-glycero-D-manno-heptose 7-phosphate kinase (EC 2.7.1.167, 2.7.7.70), no gene assigned. MetaNetX MNXR58824.
- D-Glycero-D-manno-heptose 1,7-bisphosphate + H2O → D-Glycero-D-manno-heptose 1-phosphate + phosphate in the cytosol. D-glycero-D-manno-heptose 1,7-bisphosphate phosphatase (EC 3.1.3.82, 3.1.3.83), encoded by VPA02S_RS30770. MetaNetX MNXR2786.
- ATP + D-Glycero-D-manno-heptose 1-phosphate + H+ → ADP-D-glycero-D-manno-heptose + Diphosphate in the cytosol. D-glycero-D-manno-hepose 1-phosphate adenyltransferase (EC 2.7.1.167, 2.7.7.70), no gene assigned. MetaNetX MNXR74523.
- ADP-D-glycero-D-manno-heptose → ADP-L-glycero-D-manno-heptose in the cytosol. ADP-D-glycero-D-manno-heptose epimerase (EC 5.1.3.20), no gene assigned. MetaNetX MNXR74422.
- dTDP-4-dehydro-6-deoxy-L-mannose(2-) + H+ + NADPH ⇌ dTDP-L-rhamnose + NADP+ in the cytosol. dTDP-4-dehydrorhamnose reductase, reversible (EC 1.1.1.133), encoded by VPA02S_RS08990. MetaNetX MNXR69950.
- H2O + UDP-3-O-(3-hydroxytetradecanoyl)-N-acetylglucosamine → Acetate + UDP-3-O-(3-hydroxytetradecanoyl)-D-glucosamine in the cytosol. UDP-3-O-acetylglucosamine deacetylase (EC 3.5.1.108), encoded by VPA02S_RS08225. MetaNetX MNXR56025.
- (R)-3-Hydroxytetradecanoyl-[acyl-carrier protein] + UDP-3-O-(3-hydroxytetradecanoyl)-D-glucosamine → acyl carrier protein + H+ + UDP-2,3-bis(3-hydroxytetradecanoyl)glucosamine in the cytosol. UDP-3-O-(3-hydroxymyristoyl)glucosamine acyltransferase (EC 2.3.1.191), encoded by VPA02S_RS30030. MetaNetX MNXR38093.
- 2,3-Bis(3-hydroxytetradecanoyl)-beta-D-glucosaminyl 1-phosphate + UDP-2,3-bis(3-hydroxytetradecanoyl)glucosamine → H+ + Lipid A Disaccharide + UDP in the cytosol. Lipid A disaccaride synthase (EC 2.4.1.182), encoded by VPA02S_RS30015. MetaNetX MNXR55674.
- ATP + Lipid A Disaccharide → ADP + H+ + 2,3,23-Tetrakis(beta-hydroxymyristoyl)-D-glucosaminyl-1,6-beta-D-glucosamine 1,4-bisphosphate in the cytosol. Tetraacyldisaccharide 4kinase (EC 2.7.1.130), encoded by VPA02S_RS29870. MetaNetX MNXR5010.
- H2O + UDP-2,3-bis(3-hydroxytetradecanoyl)glucosamine → 2 H+ + 2,3-Bis(3-hydroxytetradecanoyl)-beta-D-glucosaminyl 1-phosphate + UMP in the cytosol. UDP-sugar hydrolase (EC 3.6.1.45), encoded by VPA02S_RS27790. MetaNetX MNXR5314.

Subsystem: Lipopolysaccharide biosynthesis